Citrate cycle (TCA cycle) - Alcaligenes sp. SDU_A2
KEGG pathway alcs00020
Organism: Alcaligenes sp. SDU_A2 (Prokaryotes > Bacteria > Betaproteobacteria > Alcaligenes)
Projected from a reference pathway through KEGG orthologs, so not all of it need apply to this organism.
Only part of this genome's gene assignments is listed here.
Class: Metabolism > Carbohydrate metabolism

[Citrate cycle, first carbon oxidation, oxaloacetate => 2-oxoglutarate (module M00010, complete in this genome)]
1. Oxaloacetate + Acetyl-CoA <=> Citrate. Citrate + CoA <=> Acetyl-CoA + H2O + Oxaloacetate (R00351, EC 2.3.3.5). Catalysed by 2-methylcitrate synthase: prpC (AADW57_12535).
2. Citrate <=> Isocitrate. Citrate <=> cis-Aconitate + H2O (R01325, EC 4.2.1.3). Catalysed by aconitate hydratase 2 / 2-methylisocitrate dehydratase: acnB (AADW57_12550). Then: Isocitrate <=> cis-Aconitate + H2O (R01900, EC 4.2.1.3). Catalysed by aconitate hydratase 2 / 2-methylisocitrate dehydratase: acnB. Alternatively: Citrate <=> Isocitrate (R01324, EC 4.2.1.3). Catalysed by aconitate hydratase 2 / 2-methylisocitrate dehydratase: acnB.
3. Isocitrate => 2-Oxoglutarate. Isocitrate + NADP+ <=> Oxalosuccinate + NADPH + H+ (R01899, EC 1.1.1.42). Catalysed by isocitrate dehydrogenase: icd (AADW57_05325). Then: Oxalosuccinate <=> 2-Oxoglutarate + CO2 (R00268, EC 1.1.1.42). Catalysed by isocitrate dehydrogenase: icd. Alternatively: Isocitrate + NADP+ <=> 2-Oxoglutarate + CO2 + NADPH + H+ (R00267, EC 1.1.1.42). Catalysed by isocitrate dehydrogenase: icd.

[Citrate cycle (TCA cycle, Krebs cycle) (module M00009, partly present)]
1. Acetyl-CoA + Oxaloacetate <=> Citrate. Reaction R00351 (prpC), as in step 1 of module M00010.
2. Citrate <=> Isocitrate. Reaction R01325 (acnB), as in step 2 of module M00010. Then: Reaction R01900 (acnB), as in step 2 of module M00010. Alternatively: Reaction R01324 (acnB), as in step 2 of module M00010.
3. Isocitrate => 2-Oxoglutarate. Reaction R01899 (icd), as in step 3 of module M00010. Then: Reaction R00268 (icd), as in step 3 of module M00010. Alternatively: Reaction R00267 (icd), as in step 3 of module M00010.
4. 2-Oxoglutarate + Enzyme N6-(lipoyl)lysine => [Dihydrolipoyllysine-residue succinyltransferase] S-succinyldihydrolipoyllysine. Reaction R00621 then R03316 or R01700.
5. [Dihydrolipoyllysine-residue succinyltransferase] S-succinyldihydrolipoyllysine <=> Succinyl-CoA + Enzyme N6-(dihydrolipoyl)lysine. Succinyl-CoA + Enzyme N6-(dihydrolipoyl)lysine <=> CoA + [Dihydrolipoyllysine-residue succinyltransferase] S-succinyldihydrolipoyllysine (R02570, EC 2.3.1.61). Catalysed by 2-oxoglutarate dehydrogenase E2 component (dihydrolipoamide succinyltransferase): odhB (AADW57_12430).
6. Enzyme N6-(dihydrolipoyl)lysine <=> Enzyme N6-(lipoyl)lysine. Enzyme N6-(dihydrolipoyl)lysine + NAD+ <=> Enzyme N6-(lipoyl)lysine + NADH + H+ (R07618, EC 1.8.1.4). Catalysed by dihydrolipoyl dehydrogenase: lpdA (AADW57_08485), lpdA (AADW57_12425).
7. Succinyl-CoA <=> Succinate. ATP + Succinate + CoA <=> ADP + Orthophosphate + Succinyl-CoA (R00405, EC 6.2.1.5). Catalysed by succinyl-CoA synthetase alpha subunit: sucD (AADW57_07925); succinyl-CoA synthetase beta subunit: sucC (AADW57_07920).
8. Succinate <=> Fumarate. Reaction R02164.
9. Fumarate <=> (S)-Malate. (S)-Malate <=> Fumarate + H2O (R01082, EC 4.2.1.2). Catalysed by fumarate hydratase, class II: fumC (AADW57_09290).
10. (S)-Malate => Oxaloacetate. Reaction R00342 or R00361.

[Further reactions]
  Pyruvate + Thiamin diphosphate => 2-(alpha-Hydroxyethyl)thiamine diphosphate. Pyruvate + Thiamin diphosphate <=> 2-(alpha-Hydroxyethyl)thiamine diphosphate + CO2 (R00014, EC 1.2.4.1). Catalysed by pyruvate dehydrogenase E1 component: aceE (AADW57_08475).
  2-(alpha-Hydroxyethyl)thiamine diphosphate + Enzyme N6-(lipoyl)lysine <=> [Dihydrolipoyllysine-residue acetyltransferase] S-acetyldihydrolipoyllysine + Thiamin diphosphate (R03270, EC 1.2.4.1). Catalysed by pyruvate dehydrogenase E1 component: aceE.

[Modules complete in this genome]
  Citrate cycle, first carbon oxidation, oxaloacetate => 2-oxoglutarate (M00010)
